Benzoate degradation in Clostridioides difficile R20291
Subsystem of Clostridium_difficile_R20291_SEED_model (csbl/Jenior_CdifficileGENRE_2021), a genome-scale metabolic model of Clostridioides difficile R20291. It holds 4 reactions and 2 genes.
The model file names no subsystems; reactions are grouped by the subsystem or pathway that their identifiers have in BiGG, VMH, KEGG or MetaCyc, so a group may be only a fragment of its pathway.

1. (S)-3-Hydroxybutanoyl-CoA:NADP+ oxidoreductase (rxn01452_c0), EC 1.1.1.157
   NADP + (S)-3-Hydroxybutyryl-CoA <-> NADPH + H+ + Acetoacetyl-CoA  (cytosol_0)
   Genes: 645463.3.peg.980 or 645463.3.peg.980

2. rxn11610 (rxn11610_c0), EC 3.7.1.-
   H2O + 4-Carboxy-2-hydroxymuconate semialdehyde <-> Formate + H+ + 4-Methylene-2-oxoglutarate  (cytosol_0)
   Genes: 645463.3.peg.3444

3. rxn03873 (rxn03873_c0), EC 3.7.1.-, 3.7.1.21
   2 H2O + 6-Ketoxycyclohex-1-ene-1-carboxyl-CoA <-> H+ + 3-Hydroxypimelyl-CoA  (cytosol_0)
   Genes: 645463.3.peg.3444

4. 4 hydroxybenzoate NADPH oxygen oxidoreductase 1 hydroxylating decarboxylating (rxn00963_c0), EC 1.14.13.64
   NADP + H2O + CO2 + Quinol -> NADPH + 2 H+ + O2 + 4-Hydroxybenzoate  (cytosol_0)
   Genes: unknown gene

Genes: 645463.3.peg.980, 645463.3.peg.3444